AGORA2 Staphylococcus aureus M0438: Glutathione metabolism
Organism: Staphylococcus aureus M0438
6 reactions and 4 genes.

- L-3-Cyanoalanine + L-glutamate + H+ ⇌ gamma-Glutamyl-beta-cyanoalanine + H2O in the cytosol. (5-Glutamyl)-peptide:amino-acid 5-glutamyltransferase (EC 2.3.2.2), encoded by UIA_RS03730. MetaNetX MNXR74185.
- L-3-Cyanoalanine + L-glutamate + 2 H+ → gamma-Glutamyl-3-aminopropiononitrile + CO2 + H2O in the cytosol. (5-Glutamyl)-peptide:amino-acid 5-glutamyltransferase (EC 2.3.2.2), encoded by UIA_RS03730. MetaNetX MNXR79647.
- L-cysteinylglycine + H2O → L-cysteine + Glycine in the cytosol. Alanyl Aminopeptidase (Cys-Gly) (EC 3.4.11.1, 3.4.11.2, 3.4.11.23, 3.4.13.-, 3.4.13.18), encoded by UIA_RS12820 or UIA_RS07385 or UIA_RS10810. Rhea 28786; KEGG R00899; MetaNetX MNXR95828.
- ATP + L-cysteine + L-glutamate → ADP + gamma-L-Glutamyl-L-cysteine + H+ + phosphate in the cytosol. Gamma-Glutamylcysteine Synthetase (EC 6.3.2.2), no gene assigned. Rhea 13288; KEGG R00894; MetaNetX MNXR100074.
- ATP + gamma-L-Glutamyl-L-cysteine + Glycine → ADP + Reduced glutathione + H+ + phosphate in the cytosol. Glutathione Synthetase (EC 6.3.2.3), no gene assigned. Rhea 13560; KEGG R00497; MetaNetX MNXR100450.
- L-cysteinylglycine + L-glutamate → Reduced glutathione + H2O in the cytosol. Gamma-glutamyltransferase (EC 2.3.2.2), encoded by UIA_RS03730. MetaNetX MNXR31648.

Genes: UIA_RS03730, UIA_RS12820, UIA_RS07385, UIA_RS10810